Organism: Parabacteroides johnsonii DSM 18315
Category: Metabolite Pathway / Metabolic
Propagated by homology from SMP0653487

Summary:
The metabolism of 1-Acyl-sn-glycero-3-phosphoethanolamine compounds represents a tightly coordinated sequence of biosynthetic and degradative processes that connect lipid metabolism with central carbon pathways such as glycolysis. The pathway typically begins with the formation of glycerol 3-phosphate, generated through the NADPH-dependent reduction of dihydroxyacetone phosphate (DHAP) by glycerol-3-phosphate dehydrogenase, linking the lipid pathway to glycolytic intermediates. This glycerol 3-phosphate then serves as a foundational scaffold for phospholipid biosynthesis. In the first acylation step, glycerol-3-phosphate acyltransferase transfers an acyl group from a corresponding acyl-CoA (such as lauroyl-, myristoyl-, or palmitoyl-CoA) to the sn-1 position, producing a lysophosphatidic acid (LysoPA) species. A second acyl chain, typically unsaturated, is added at the sn-2 position by 1-acylglycerol-3-phosphate O-acyltransferase, forming a fully acylated phosphatidic acid (PA). This PA is then activated by CDP-diglyceride synthetase using cytidine triphosphate (CTP) to yield CDP-diacylglycerol (CDP-DG), a key intermediate in the biosynthesis of phospholipids. Through the action of phosphatidylserine synthase, L-serine is incorporated to form phosphatidylserine (PS), which is subsequently decarboxylated by phosphatidylserine decarboxylase to produce phosphatidylethanolamine (PE). This PE can then undergo N-acylation of its ethanolamine headgroup, catalyzed by phospholipase A1, which transfers an additional acyl group (often saturated) from an acyl-CoA to form 1-Acyl-sn-glycero-3-phosphoethanolamine (N-acyl-PE). At this point, the N-acyl-PE molecule may function as a membrane-associated signaling or structural lipid. However, it can also be routed back into central metabolism. Glycerophosphoryl diester phosphodiesterase hydrolyzes the compound to yield 1-acyl-sn-glycerol 3-phosphate, ethanolamine, and a proton. The liberated ethanolamine is further catabolized by ethanolamine ammonia-lyase, which converts it into acetaldehyde and ammonia. Acetaldehyde is then oxidized by acetaldehyde dehydrogenase in the presence of NAD⁺ and Coenzyme A to form acetyl-CoA, a core metabolic intermediate that feeds directly into the TCA cycle or glycolysis via the acetyl-CoA.

Pathway: 1-Acyl-sn-glycero-3-phosphoethanolamine (N-C16:0) metabolism (SMP0692934)